# Microbial metabolism in diverse environments - Corynebacterium vitaeruminis (part 2 of 2)
KEGG pathway cvt01120
Organism: Corynebacterium vitaeruminis (Prokaryotes > Bacteria > Actinomycetota > Corynebacterium)
Genes are placed on KEGG's reference pathway by orthology. The organism may not use every step.

[Further reactions]
- 3-Oxopropanoate <=> Acetyl-CoA. 3-Oxopropanoate + CoA + NAD+ <=> Acetyl-CoA + CO2 + NADH + H+ (R00705, EC 1.2.1.18, 1.2.1.27). Catalysed by malonate-semialdehyde dehydrogenase (acetylating) / methylmalonate-semialdehyde dehydrogenase: B843_00315.
- 3-Oxopropanoate <=> Acetyl-CoA. 3-Oxopropanoate + CoA + NADP+ <=> Acetyl-CoA + CO2 + NADPH + H+ (R00706, EC 1.2.1.18). Catalysed by malonate-semialdehyde dehydrogenase (acetylating) / methylmalonate-semialdehyde dehydrogenase: B843_00315.
- D-Fructose 6-phosphate <=> D-Fructose 1,6-bisphosphate. ATP + D-Fructose 6-phosphate <=> ADP + D-Fructose 1,6-bisphosphate (R00756, EC 2.7.1.11). Catalysed by ATP-dependent phosphofructokinase / diphosphate-dependent phosphofructokinase: B843_06020.
- Nitrate <=> Nitrite. Nitrate + Hydroquinone <=> Nitrite + Quinone + H2O (R09497, EC 1.7.5.1). Catalysed by nitrate reductase / nitrite oxidoreductase, alpha subunit: narZ; nitrate reductase / nitrite oxidoreductase, beta subunit: narY; nitrate reductase gamma subunit: B843_02315.
- Acetaldehyde <=> Acetate. Acetaldehyde + NADP+ + H2O <=> Acetate + NADPH + H+ (R00711, EC 1.2.1.-). Catalysed by aldehyde dehydrogenase: B843_11720.
- Glycolaldehyde <=> Glycolate. Glycolaldehyde + NAD+ + H2O <=> Glycolate + NADH + H+ (R01333, EC 1.2.1.21). Catalysed by lactaldehyde dehydrogenase / glycolaldehyde dehydrogenase: B843_00150.
- Succinate <=> Succinyl-CoA. Succinyl-CoA + Acetate <=> Acetyl-CoA + Succinate (R10343, EC 2.8.3.18). Catalysed by succinyl-CoA:acetate CoA-transferase: B843_10765.
- (S)-Malate <=> Glyoxylate. (S)-Malate + CoA <=> Acetyl-CoA + H2O + Glyoxylate (R00472, EC 2.3.3.9). Catalysed by malate synthase: B843_04740.
- Pyruvate <=> Phosphoenolpyruvate. ATP + Pyruvate <=> ADP + Phosphoenolpyruvate (R00200, EC 2.7.1.40). Catalysed by pyruvate kinase: B843_08695, B843_12280.
- Pyruvate <=> Acetyl-CoA. Pyruvate + CoA + NAD+ <=> Acetyl-CoA + CO2 + NADH + H+ (R00209, EC 1.2.1.104). Catalysed by pyruvate dehydrogenase E1 component: aceE (B843_09375); dihydrolipoyl dehydrogenase: B843_01730; pyruvate dehydrogenase E2 component (dihydrolipoyllysine-residue acetyltransferase): aceF (B843_09165).
- Succinate semialdehyde <=> Succinate. Succinate semialdehyde + NAD+ + H2O <=> Succinate + NADH + H+ (R00713, EC 1.2.1.16). Catalysed by succinate-semialdehyde dehydrogenase / glutarate-semialdehyde dehydrogenase: B843_04410, gabD2, B843_11770.
- Succinate semialdehyde <=> Succinate. Succinate semialdehyde + NADP+ + H2O <=> Succinate + NADPH + H+ (R00714, EC 1.2.1.16, 1.2.1.79). Catalysed by succinate-semialdehyde dehydrogenase / glutarate-semialdehyde dehydrogenase: B843_04410, gabD2, B843_11770.
- (S)-3-Hydroxybutanoyl-CoA <=> Acetoacetyl-CoA. (S)-3-Hydroxybutanoyl-CoA + NADP+ <=> Acetoacetyl-CoA + NADPH + H+ (R01976, EC 1.1.1.157). Catalysed by 3-hydroxybutyryl-CoA dehydrogenase: B843_08540, B843_10445.
- Oxaloacetate <=> Phosphoenolpyruvate. GTP + Oxaloacetate <=> GDP + Phosphoenolpyruvate + CO2 (R00431, EC 4.1.1.32). Catalysed by phosphoenolpyruvate carboxykinase (GTP): B843_11970.
- Oxaloacetate <=> Phosphoenolpyruvate. ITP + Oxaloacetate <=> IDP + Phosphoenolpyruvate + CO2 (R00726, EC 4.1.1.32). Catalysed by phosphoenolpyruvate carboxykinase (GTP): B843_11970.
- L-Glutamate <=> L-Glutamine. 2 L-Glutamate + NADP+ <=> L-Glutamine + 2-Oxoglutarate + NADPH + H+ (R00114, EC 1.4.1.13). Catalysed by glutamate synthase (NADPH) large chain: B843_09220; glutamate synthase (NADPH) small chain: gltD.
- 2-Oxoglutarate <=> Succinyl-CoA. 2-Oxoglutarate + CoA + NAD+ <=> Succinyl-CoA + CO2 + NADH + H+ (R08549, EC 1.2.1.105). Catalysed by dihydrolipoyl dehydrogenase: B843_01730; multifunctional 2-oxoglutarate metabolism enzyme: kgd (B843_05430).
- 4-Aminobutanoate <=> Succinate semialdehyde. 4-Aminobutanoate + 2-Oxoglutarate <=> Succinate semialdehyde + L-Glutamate (R01648, EC 2.6.1.19). Catalysed by 4-aminobutyrate aminotransferase / (S)-3-amino-2-methylpropionate transaminase / 5-aminovalerate transaminase: B843_11775.
- L-Glutamate <=> L-Glutamyl-tRNA(Glu). tRNA(Glu) + L-Glutamate + ATP <=> L-Glutamyl-tRNA(Glu) + Diphosphate + AMP (R05578, EC 6.1.1.17). Catalysed by glutamyl-tRNA synthetase: B843_01265, gltX (B843_06185).
- L-Glutamyl-tRNA(Glu) <=> (S)-4-Amino-5-oxopentanoate. L-Glutamyl-tRNA(Glu) + NADPH + H+ <=> (S)-4-Amino-5-oxopentanoate + tRNA(Glu) + NADP+ (R04109, EC 1.2.1.70). Catalysed by glutamyl-tRNA reductase: hemA (B843_01870).
- (S)-4-Amino-5-oxopentanoate <=> 5-Aminolevulinate. 5-Aminolevulinate <=> (S)-4-Amino-5-oxopentanoate (R02272, EC 5.4.3.8). Catalysed by glutamate-1-semialdehyde 2,1-aminomutase: B843_01920.
- 5-Aminolevulinate <=> Porphobilinogen. 2 5-Aminolevulinate <=> Porphobilinogen + 2 H2O (R00036, EC 4.2.1.24). Catalysed by porphobilinogen synthase: B843_01885.
- Porphobilinogen <=> Hydroxymethylbilane. 4 Porphobilinogen + H2O <=> Hydroxymethylbilane + 4 Ammonia (R00084, EC 2.5.1.61). Catalysed by hydroxymethylbilane synthase: hemC (B843_01875).
- Hydroxymethylbilane <=> Uroporphyrinogen III. Hydroxymethylbilane <=> Uroporphyrinogen III + H2O (R03165, EC 4.2.1.75). Catalysed by uroporphyrinogen III methyltransferase / synthase: B843_01880.
- Uroporphyrinogen III <=> Precorrin 2. 2 S-Adenosyl-L-methionine + Uroporphyrinogen III <=> 2 S-Adenosyl-L-homocysteine + Precorrin 2 (R03194, EC 2.1.1.107). Catalysed by uroporphyrin-III C-methyltransferase: B843_08285; uroporphyrinogen III methyltransferase / synthase: B843_01880.
- Isocitrate <=> Glyoxylate. Isocitrate <=> Succinate + Glyoxylate (R00479, EC 4.1.3.1). Catalysed by isocitrate/methylisocitrate lyase: B843_04745.
- 3-Phospho-D-glycerate <=> 3-Phosphonooxypyruvate. 3-Phospho-D-glycerate + NAD+ <=> 3-Phosphonooxypyruvate + NADH + H+ (R01513, EC 1.1.1.95). Catalysed by D-3-phosphoglycerate dehydrogenase / 2-oxoglutarate reductase: B843_06140.
- D-Fructose 6-phosphate <=> D-Fructose 1,6-bisphosphate. Diphosphate + D-Fructose 6-phosphate <=> Orthophosphate + D-Fructose 1,6-bisphosphate (R00764, EC 2.7.1.90). Catalysed by ATP-dependent phosphofructokinase / diphosphate-dependent phosphofructokinase: B843_06020.
- D-Ribose 5-phosphate <=> 5-Phospho-alpha-D-ribose 1-diphosphate. ATP + D-Ribose 5-phosphate <=> AMP + 5-Phospho-alpha-D-ribose 1-diphosphate (R01049, EC 2.7.6.1). Catalysed by ribose-phosphate pyrophosphokinase: B843_04890.
- L-Serine <=> O-Acetyl-L-serine. L-Serine + Acetyl-CoA <=> O-Acetyl-L-serine + CoA (R00586, EC 2.3.1.30). Catalysed by serine O-acetyltransferase: B843_10710.
- Hydrogen sulfide + O-Acetyl-L-serine <=> Acetate + L-Cysteine. O-Acetyl-L-serine + Hydrogen sulfide <=> L-Cysteine + Acetate (R00897, EC 2.5.1.47). Catalysed by cysteine synthase: B843_10705.
- L-Serine <=> 5,10-Methylenetetrahydromethanopterin. L-Serine + 5,6,7,8-Tetrahydromethanopterin <=> 5,10-Methylenetetrahydromethanopterin + Glycine + H2O (R09099, EC 2.1.2.1). Catalysed by glycine hydroxymethyltransferase: glyA.
- 2-Phospho-D-glycerate <=> 3-Phospho-D-glycerate (R01518, EC 5.4.2.11). Catalysed by 2,3-bisphosphoglycerate-dependent phosphoglycerate mutase: gpmA (B843_01815).
- alpha-D-Glucose 6-phosphate <=> beta-D-Fructose 6-phosphate (R02740, EC 5.3.1.9). Catalysed by glucose-6-phosphate isomerase: pgi.
- 3-Fumarylpyruvate <=> Fumarate + Pyruvate. 3-Fumarylpyruvate + H2O <=> Fumarate + Pyruvate (R01085, EC 3.7.1.5). Catalysed by acylpyruvate hydrolase: B843_04860.
- D-Gluconic acid <=> 6-Phospho-D-gluconate. ATP + D-Gluconic acid <=> ADP + 6-Phospho-D-gluconate (R01737, EC 2.7.1.12). Catalysed by gluconokinase: B843_06530.
- L-Aspartate 4-semialdehyde <=> (2S,4S)-4-Hydroxy-2,3,4,5-tetrahydrodipicolinate. L-Aspartate 4-semialdehyde + Pyruvate <=> (2S,4S)-4-Hydroxy-2,3,4,5-tetrahydrodipicolinate + H2O (R10147, EC 4.3.3.7). Catalysed by 4-hydroxy-tetrahydrodipicolinate synthase: B843_08165.
- 3-Hydroxypimeloyl-CoA <=> 3-Oxopimeloyl-CoA. 3-Hydroxypimeloyl-CoA + NAD+ <=> 3-Oxopimeloyl-CoA + NADH + H+ (R05305, EC 1.1.1.35). Catalysed by 3-hydroxyacyl-CoA dehydrogenase: B843_01190.
- Urea <=> HCO3- + Ammonia. Urea + 2 H2O <=> HCO3- + 2 Ammonia (R13420, EC 3.5.1.5). Catalysed by urease subunit alpha: ureC (B843_01145); urease subunit beta: B843_01150; urease subunit gamma: B843_01155.
- Ammonia <=> L-Glutamine. ATP + L-Glutamate + Ammonia <=> ADP + Orthophosphate + L-Glutamine (R00253, EC 6.3.1.2). Catalysed by glutamine synthetase: B843_09210, B843_09290.
- Acrylic acid <=> Acrylamide. Acrylic acid + Ammonia <=> Acrylamide + H2O (R05551, EC 3.5.1.4). Catalysed by amidase: B843_01605.
- 3'-Phosphoadenylyl sulfate <=> Adenylyl sulfate. 3'-Phosphoadenylyl sulfate + H2O <=> Adenylyl sulfate + Orthophosphate (R00508, EC 3.1.3.7). Catalysed by 3'(2'), 5'-bisphosphate nucleotidase: B843_04355; bifunctional oligoribonuclease and PAP phosphatase NrnA: B843_08240.
- O-Succinyl-L-homoserine + Hydrogen sulfide <=> L-Homocysteine + Succinate (R01288, EC 2.5.1.48). Catalysed by cystathionine gamma-synthase: B843_10040.
- Hydrogen sulfide <=> Polysulfide. n Hydrogen sulfide + n Quinone <=> Polysulfide + n Hydroquinone (R10152, EC 1.8.5.4). Catalysed by sulfide:quinone oxidoreductase: B843_05120, B843_06220.
- Thiosulfate <=> Sulfite. Thiosulfate + Cyanide ion <=> Sulfite + Thiocyanate (R01931, EC 2.8.1.1). Catalysed by thiosulfate/3-mercaptopyruvate sulfurtransferase: B843_02900, B843_05615, B843_11615.
- D-Glucose 1-phosphate <=> UDP-glucose. UTP + D-Glucose 1-phosphate <=> Diphosphate + UDP-glucose (R00289, EC 2.7.7.9). Catalysed by UTP--glucose-1-phosphate uridylyltransferase: B843_04595.
- UDP-glucose <=> UDP-glucuronate. UDP-glucose + H2O + 2 NAD+ <=> UDP-glucuronate + 2 NADH + 2 H+ (R00286, EC 1.1.1.22). Catalysed by UDPglucose 6-dehydrogenase: B843_11900.
- O-Phospho-L-serine <=> L-Serine. O-Phospho-L-serine + H2O <=> L-Serine + Orthophosphate (R00582, EC 3.1.3.3). Catalysed by phosphoserine phosphatase: B843_10590.
- Ethanol <=> Acetaldehyde. Ethanol + NADP+ <=> Acetaldehyde + NADPH + H+ (R00746, EC 1.1.1.2). Catalysed by alcohol dehydrogenase (NADP+): B843_06005, B843_11725.
- Ethanol <=> Acetaldehyde. Ethanol + NAD+ <=> Acetaldehyde + NADH + H+ (R00754, EC 1.1.1.1). Catalysed by alcohol dehydrogenase, propanol-preferring: B843_11715.
- D-Fructose 1-phosphate <=> Glycerone phosphate. D-Fructose 1-phosphate <=> Glycerone phosphate + D-Glyceraldehyde (R02568, EC 4.1.2.13). Catalysed by fructose-bisphosphate aldolase, class II: B843_11575.
- alpha-D-Glucose <=> beta-D-Glucose (R01602, EC 5.1.3.3). Catalysed by aldose 1-epimerase: B843_05570.
- beta-D-Glucose <=> beta-D-Glucose 6-phosphate. ATP + beta-D-Glucose <=> ADP + beta-D-Glucose 6-phosphate (R01600, EC 2.7.1.2). Catalysed by glucokinase: B843_09075.
- beta-D-Glucose <=> beta-D-Glucose 6-phosphate. Polyphosphate + beta-D-Glucose <=> Polyphosphate + beta-D-Glucose 6-phosphate (R02187, EC 2.7.1.63). Catalysed by polyphosphate glucokinase: B843_07905.
- alpha-D-Glucose <=> alpha-D-Glucose 6-phosphate. ATP + alpha-D-Glucose <=> ADP + alpha-D-Glucose 6-phosphate (R01786, EC 2.7.1.2). Catalysed by glucokinase: B843_09075.
- alpha-D-Glucose <=> alpha-D-Glucose 6-phosphate. Polyphosphate + alpha-D-Glucose <=> Polyphosphate + alpha-D-Glucose 6-phosphate (R02189, EC 2.7.1.63). Catalysed by polyphosphate glucokinase: B843_07905.
- D-Glucose 1-phosphate <=> alpha-D-Glucose 6-phosphate (R00959, EC 5.4.2.2). Catalysed by phosphoglucomutase: B843_10660.
- Benzoyl phosphate <=> Benzoate. Benzoyl phosphate + H2O <=> Benzoate + Orthophosphate (R01421, EC 3.6.1.7). Catalysed by acylphosphatase: B843_08600.
- Pyridoxine <=> Pyridoxal. Pyridoxine + NADP+ <=> Pyridoxal + NADPH + H+ (R01708, EC 1.1.1.65). Catalysed by pyridoxine 4-dehydrogenase: B843_02075.
- L-Homoserine <=> O-Phospho-L-homoserine. ATP + L-Homoserine <=> ADP + O-Phospho-L-homoserine (R01771, EC 2.7.1.39). Catalysed by homoserine kinase: B843_05765.
- O-Phospho-L-homoserine <=> L-Threonine. O-Phospho-L-homoserine + H2O <=> L-Threonine + Orthophosphate (R01466, EC 4.2.3.1). Catalysed by threonine synthase: B843_09270.
- L-Threonine <=> Glycine. L-Threonine <=> Glycine + Acetaldehyde (R00751, EC 4.1.2.48). Catalysed by threonine aldolase: B843_00365.
- L-Homoserine <=> L-Aspartate 4-semialdehyde. L-Homoserine + NAD+ <=> L-Aspartate 4-semialdehyde + NADH + H+ (R01773, EC 1.1.1.3). Catalysed by homoserine dehydrogenase: B843_05760.
- L-Homoserine <=> L-Aspartate 4-semialdehyde. L-Homoserine + NADP+ <=> L-Aspartate 4-semialdehyde + NADPH + H+ (R01775, EC 1.1.1.3). Catalysed by homoserine dehydrogenase: B843_05760.
- L-Homoserine <=> O-Succinyl-L-homoserine. Succinyl-CoA + L-Homoserine <=> CoA + O-Succinyl-L-homoserine (R01777, EC 2.3.1.46). Catalysed by homoserine O-acetyltransferase/O-succinyltransferase: metX (B843_02795).
- (S)-Lactaldehyde <=> (S)-Lactate. (S)-Lactaldehyde + NAD+ + H2O <=> (S)-Lactate + NADH + H+ (R01446, EC 1.2.1.22). Catalysed by lactaldehyde dehydrogenase / glycolaldehyde dehydrogenase: B843_00150.
- (S)-Lactate <=> Pyruvate. (S)-Lactate + NAD+ <=> Pyruvate + NADH + H+ (R00703, EC 1.1.1.27). Catalysed by L-lactate dehydrogenase: ldh (B843_12310).
- N-Succinyl-LL-2,6-diaminoheptanedioate <=> LL-2,6-Diaminoheptanedioate. N-Succinyl-LL-2,6-diaminoheptanedioate + H2O <=> Succinate + LL-2,6-Diaminoheptanedioate (R02734, EC 3.5.1.18). Catalysed by succinyl-diaminopimelate desuccinylase: B843_05320.
- LL-2,6-Diaminoheptanedioate <=> meso-2,6-Diaminoheptanedioate (R02735, EC 5.1.1.7). Catalysed by diaminopimelate epimerase: dapF (B843_08060).
- meso-2,6-Diaminoheptanedioate <=> L-Lysine. meso-2,6-Diaminoheptanedioate <=> L-Lysine + CO2 (R00451, EC 4.1.1.20). Catalysed by diaminopimelate decarboxylase: B843_03740, B843_05755.
- D-Fructose <=> D-Fructose 1-phosphate. Protein N(pi)-phospho-L-histidine + D-Fructose <=> Protein histidine + D-Fructose 1-phosphate (R03232, EC 2.7.1.202). Catalysed by fructose PTS system EIIBC or EIIC component: B843_08020.
- 2-Carboxy-2,5-dihydro-5-oxofuran-2-acetate <=> 2-Oxo-2,3-dihydrofuran-5-acetate. 2-Carboxy-2,5-dihydro-5-oxofuran-2-acetate <=> 2-Oxo-2,3-dihydrofuran-5-acetate + CO2 (R03470, EC 4.1.1.44). Catalysed by 4-carboxymuconolactone decarboxylase: B843_00255, B843_02680.
- D-Allose 6-phosphate <=> D-Allulose 6-phosphate (R09030, EC 5.3.1.6). Catalysed by ribose 5-phosphate isomerase B: B843_10015.
- (2E)-5-Methylhexa-2,4-dienoyl-CoA <=> 3-Hydroxy-5-methylhex-4-enoyl-CoA. (2E)-5-Methylhexa-2,4-dienoyl-CoA + H2O <=> 3-Hydroxy-5-methylhex-4-enoyl-CoA (R08093, EC 4.2.1.17). Catalysed by enoyl-CoA hydratase: B843_04785.
- O-Phospho-L-serine <=> 3-Phosphonooxypyruvate. O-Phospho-L-serine + 2-Oxoglutarate <=> 3-Phosphonooxypyruvate + L-Glutamate (R04173, EC 2.6.1.52). Catalysed by phosphoserine aminotransferase: B843_04170.
- 2,3,4,5-Tetrahydrodipicolinate <=> (2S,4S)-4-Hydroxy-2,3,4,5-tetrahydrodipicolinate. 2,3,4,5-Tetrahydrodipicolinate + NAD+ + H2O <=> (2S,4S)-4-Hydroxy-2,3,4,5-tetrahydrodipicolinate + NADH + H+ (R04198, EC 1.17.1.8). Catalysed by 4-hydroxy-tetrahydrodipicolinate reductase: B843_08185.
- 2,3,4,5-Tetrahydrodipicolinate <=> (2S,4S)-4-Hydroxy-2,3,4,5-tetrahydrodipicolinate. 2,3,4,5-Tetrahydrodipicolinate + NADP+ + H2O <=> (2S,4S)-4-Hydroxy-2,3,4,5-tetrahydrodipicolinate + NADPH + H+ (R04199, EC 1.17.1.8). Catalysed by 4-hydroxy-tetrahydrodipicolinate reductase: B843_08185.
- 2,3,4,5-Tetrahydrodipicolinate <=> N-Succinyl-2-L-amino-6-oxoheptanedioate. Succinyl-CoA + 2,3,4,5-Tetrahydrodipicolinate + H2O <=> CoA + N-Succinyl-2-L-amino-6-oxoheptanedioate (R04365, EC 2.3.1.117). Catalysed by 2,3,4,5-tetrahydropyridine-2,6-dicarboxylate N-succinyltransferase: B843_05305, B843_05315.
- N-Succinyl-LL-2,6-diaminoheptanedioate <=> N-Succinyl-2-L-amino-6-oxoheptanedioate. N-Succinyl-LL-2,6-diaminoheptanedioate + 2-Oxoglutarate <=> N-Succinyl-2-L-amino-6-oxoheptanedioate + L-Glutamate (R04475, EC 2.6.1.17). Catalysed by acetylornithine/N-succinyldiaminopimelate aminotransferase: argD (B843_06595); N-succinyldiaminopimelate aminotransferase: B843_04085.
- trans-3-Chloro-2-propene-1-ol <=> trans-3-Chloroallyl aldehyde. trans-3-Chloro-2-propene-1-ol + NAD+ <=> trans-3-Chloroallyl aldehyde + NADH + H+ (R05233, EC 1.1.1.1). Catalysed by alcohol dehydrogenase, propanol-preferring: B843_11715.
- cis-3-Chloro-2-propene-1-ol <=> cis-3-Chloroallyl aldehyde. cis-3-Chloro-2-propene-1-ol + NAD+ <=> cis-3-Chloroallyl aldehyde + NADH + H+ (R05234, EC 1.1.1.1). Catalysed by alcohol dehydrogenase, propanol-preferring: B843_11715.
- 1-Hydroxymethylnaphthalene <=> 1-Naphthaldehyde. 1-Hydroxymethylnaphthalene + NAD+ <=> 1-Naphthaldehyde + NADH + H+ (R06917, EC 1.1.1.1). Catalysed by alcohol dehydrogenase, propanol-preferring: B843_11715.
- (2-Naphthyl)methanol <=> 2-Naphthaldehyde. (2-Naphthyl)methanol + NAD+ <=> 2-Naphthaldehyde + NADH + H+ (R06927, EC 1.1.1.1). Catalysed by alcohol dehydrogenase, propanol-preferring: B843_11715.
- 2-Phenylacetamide <=> Phenylacetic acid. 2-Phenylacetamide + H2O <=> Phenylacetic acid + Ammonia (R02540, EC 3.5.1.4). Catalysed by amidase: B843_01605.
- Benzamide <=> Benzoate. Benzamide + H2O <=> Benzoate + Ammonia (R05590, EC 3.5.1.4). Catalysed by amidase: B843_01605.
- Trinitrotoluene <=> 4-Hydroxylamino-2,6-dinitrotoluene. Trinitrotoluene + 2 NADPH + 2 H+ <=> 4-Hydroxylamino-2,6-dinitrotoluene + 2 NADP+ + H2O (R08014, EC 1.-.-.-). Catalysed by N-ethylmaleimide reductase: B843_03135.
- 2,4-Diamino-6-nitrotoluene <=> 2,4-Diamino-6-hydroxylaminotoluene (R08034, EC 1.12.99.6). Catalysed by hydrogenase large subunit: B843_05530; hydrogenase small subunit: B843_05525.
- Trinitrotoluene <=> 4-Hydroxylamino-2,6-dinitrotoluene. Trinitrotoluene + 2 NADH + 2 H+ <=> 4-Hydroxylamino-2,6-dinitrotoluene + 2 NAD+ + H2O (R08017, EC 1.-.-.-). Catalysed by N-ethylmaleimide reductase: B843_03135.
- Trinitrotoluene <=> 2-Hydroxylamino-4,6-dinitrotoluene. Trinitrotoluene + 2 NADH + 2 H+ <=> 2-Hydroxylamino-4,6-dinitrotoluene + 2 NAD+ + H2O (R08042, EC 1.-.-.-). Catalysed by N-ethylmaleimide reductase: B843_03135.
- Methanesulfonic acid <=> Sulfite. Methanesulfonic acid + Reduced FMN + Oxygen <=> FMN + Sulfite + H2O + Formaldehyde (R10206, EC 1.14.14.34, 1.14.14.5). Catalysed by FMN reductase: B843_03210, B843_07680; alkanesulfonate monooxygenase: B843_00050.

[Other genes on the map]
- B843_09960: trans-4-hydroxycyclohexanecarboxylate dehydrogenase [K27673; EC 1.1.1.226]

[Modules complete in this genome]
- Pentose phosphate pathway (Pentose phosphate cycle) (M00004)
- Pentose phosphate pathway, oxidative phase, glucose-6P => ribulose-5P (M00006)
- Pentose phosphate pathway, non-oxidative phase, fructose-6P => ribose-5P (M00007)
- Phosphate acetyltransferase-acetate kinase pathway, acetyl-CoA => acetate (M00579)
- CAM (Crassulacean acid metabolism), dark (M00168)
- Methylcitrate cycle (M00982)
